# Other glycan degradation - Undibacterium sp. YM2
KEGG pathway uny00511
Organism: Undibacterium sp. YM2 (Prokaryotes > Bacteria > Betaproteobacteria > Undibacterium)
The steps and any description are KEGG's general ones. This genome's genes are matched to them by orthology.
Only part of this genome's gene assignments is listed here.
Class: Metabolism > Glycan biosynthesis and metabolism

## Genes
* bga (UNDYM_4652): beta-galactosidase [K01190; EC 3.2.1.23]
